One subsystem of Pseudomonas_E_sp_S8_bc07_testmultiplegenomes (TheMEMOLab/SalmonMicrobialGenomeAtlas_SMGA), a genome-scale metabolic model of an organism or community that the file does not name: 16 reactions and 18 genes.

- 2-Deoxy-5-hydroxymethylcytidine-5-diphosphate + ATP <=> 2-Deoxy-5-hydroxymethylcytidine-5-triphosphate + ADP in the cytosol. ATP:2-deoxy-5-hydroxymethylcytidine-5-diphosphate phosphotransferase, encoded by Pseudomonas_E_sp._S8_bc07__testmultiplegenomes.RAST.CDS.5828.
- cytosine + Water + proton => Ammonium + uracil in the cytosol. Cytosine Deaminase (EC 3.5.4.1), encoded by Pseudomonas_E_sp._S8_bc07__testmultiplegenomes.RAST.CDS.1102 or Pseudomonas_E_sp._S8_bc07__testmultiplegenomes.RAST.CDS.664 or Pseudomonas_E_sp._S8_bc07__testmultiplegenomes.RAST.CDS.6907.
- 5,6-dihydrouracil + Water => N-carbamoyl-beta-alaninate + proton in the cytosol. Dihydropyrimidinase (5, 6-Dihydrouracil) (EC 3.5.2.2), encoded by Pseudomonas_E_sp._S8_bc07__testmultiplegenomes.RAST.CDS.466 or Pseudomonas_E_sp._S8_bc07__testmultiplegenomes.RAST.CDS.465.
- N-carbamoyl-beta-alaninate + Water + 2 proton => beta-alanine + Carbon dioxide + Ammonium in the cytosol. B-Ureidopropionase (EC 3.5.1.6), encoded by Pseudomonas_E_sp._S8_bc07__testmultiplegenomes.RAST.CDS.468 or Pseudomonas_E_sp._S8_bc07__testmultiplegenomes.RAST.CDS.469.
- 5,6-dihydrothymine + Water => 3-Ureidoisobutyrate + proton in the cytosol. Dihydropyrimidinase (Dihydrothymine) (EC 3.5.2.2), encoded by Pseudomonas_E_sp._S8_bc07__testmultiplegenomes.RAST.CDS.465 or Pseudomonas_E_sp._S8_bc07__testmultiplegenomes.RAST.CDS.466.
- 3-Ureidoisobutyrate + Water + 2 proton => D-3-Amino-isobutanoate + Carbon dioxide + Ammonium in the cytosol. Beta-Ureidopropionase (D-3-Amino-Isobutanoate Forming), encoded by Pseudomonas_E_sp._S8_bc07__testmultiplegenomes.RAST.CDS.468 or Pseudomonas_E_sp._S8_bc07__testmultiplegenomes.RAST.CDS.469.
- dUTP + Water => dUMP + proton + Diphosphate in the cytosol. DUTP Diphosphatase (EC 3.6.1.-, 3.6.1.23, 3.6.1.9), encoded by Pseudomonas_E_sp._S8_bc07__testmultiplegenomes.RAST.CDS.4722.
- dUMP + Water => Deoxyuridine + hydrogenphosphate in the cytosol. 5-Nucleotidase (dUMP) (EC 3.1.3.5, 3.1.3.89), encoded by Pseudomonas_E_sp._S8_bc07__testmultiplegenomes.RAST.CDS.3181 or Pseudomonas_E_sp._S8_bc07__testmultiplegenomes.RAST.CDS.3181 or Pseudomonas_E_sp._S8_bc07__testmultiplegenomes.RAST.CDS.6670 or (Pseudomonas_E_sp._S8_bc07__testmultiplegenomes.RAST.CDS.3181 or Pseudomonas_E_sp._S8_bc07__testmultiplegenomes.RAST.CDS.1741 or Pseudomonas_E_sp._S8_bc07__testmultiplegenomes.RAST.CDS.4809).
- 5-Methylcytosine + Water + proton => Ammonium + Thymine in the cytosol. 5-Methylcytosine aminohydrolase, encoded by Pseudomonas_E_sp._S8_bc07__testmultiplegenomes.RAST.CDS.1102 or Pseudomonas_E_sp._S8_bc07__testmultiplegenomes.RAST.CDS.6907 or Pseudomonas_E_sp._S8_bc07__testmultiplegenomes.RAST.CDS.664.
- hydrogenphosphate + Thymidine <=> 2-Deoxy-D-ribose 1-phosphate + Thymine in the cytosol. Thymidine Phosphorylase (EC 2.4.2.2, 2.4.2.4), encoded by Pseudomonas_E_sp._S8_bc07__testmultiplegenomes.RAST.CDS.3575.
- dCMP + Water => Deoxycytidine + hydrogenphosphate in the cytosol. 5-Nucleotidase (dCMP) (EC 3.1.3.5, 3.1.3.89), encoded by Pseudomonas_E_sp._S8_bc07__testmultiplegenomes.RAST.CDS.3181 or Pseudomonas_E_sp._S8_bc07__testmultiplegenomes.RAST.CDS.6670 or (Pseudomonas_E_sp._S8_bc07__testmultiplegenomes.RAST.CDS.4809 or Pseudomonas_E_sp._S8_bc07__testmultiplegenomes.RAST.CDS.3181 or Pseudomonas_E_sp._S8_bc07__testmultiplegenomes.RAST.CDS.1741).
- CMP + Water => Cytidine + hydrogenphosphate in the cytosol. 5-Nucleotidase (CMP) (EC 3.1.3.5, 3.1.3.91), encoded by (Pseudomonas_E_sp._S8_bc07__testmultiplegenomes.RAST.CDS.3181 or Pseudomonas_E_sp._S8_bc07__testmultiplegenomes.RAST.CDS.1741 or Pseudomonas_E_sp._S8_bc07__testmultiplegenomes.RAST.CDS.4809) or Pseudomonas_E_sp._S8_bc07__testmultiplegenomes.RAST.CDS.6670 or Pseudomonas_E_sp._S8_bc07__testmultiplegenomes.RAST.CDS.3181.
- dTMP + Water => hydrogenphosphate + Thymidine in the cytosol. 5-Nucleotidase (dTMP) (EC 3.1.3.35, 3.1.3.5, 3.1.3.89), encoded by (Pseudomonas_E_sp._S8_bc07__testmultiplegenomes.RAST.CDS.4809 or Pseudomonas_E_sp._S8_bc07__testmultiplegenomes.RAST.CDS.1741 or Pseudomonas_E_sp._S8_bc07__testmultiplegenomes.RAST.CDS.3181) or Pseudomonas_E_sp._S8_bc07__testmultiplegenomes.RAST.CDS.6670 or Pseudomonas_E_sp._S8_bc07__testmultiplegenomes.RAST.CDS.3181.
- Water + P1,P4-Bis(5-uridyl) tetraphosphate; UppppU <=> 2 proton + UMP + UTP in the cytosol. P1,P4-Bis(5-nucleosyl)-tetraphosphate nucleotidohydrolase, encoded by Pseudomonas_E_sp._S8_bc07__testmultiplegenomes.RAST.CDS.5203.
- Water + UMP => hydrogenphosphate + Uridine in the cytosol. 5-Nucleotidase (UMP) (EC 3.1.3.5), encoded by (Pseudomonas_E_sp._S8_bc07__testmultiplegenomes.RAST.CDS.1741 or Pseudomonas_E_sp._S8_bc07__testmultiplegenomes.RAST.CDS.3181 or Pseudomonas_E_sp._S8_bc07__testmultiplegenomes.RAST.CDS.4809) or Pseudomonas_E_sp._S8_bc07__testmultiplegenomes.RAST.CDS.6670 or Pseudomonas_E_sp._S8_bc07__testmultiplegenomes.RAST.CDS.3181.
- 5,6-dihydrouracil + Nicotinamide adenine dinucleotide => proton + Nicotinamide adenine dinucleotide - reduced + uracil in the cytosol. 5, 6-Dihydrouracil:NAD+ Oxidoreductase, encoded by (Pseudomonas_E_sp._S8_bc07__testmultiplegenomes.RAST.CDS.462 or Pseudomonas_E_sp._S8_bc07__testmultiplegenomes.RAST.CDS.463) or Pseudomonas_E_sp._S8_bc07__testmultiplegenomes.RAST.CDS.464.

Subsystem: Pyrimidine catabolism